protein (wtscott31/megasphaera-mjr8396c-gem): succinate to cytochrome c oxidase via plastocyanin
Organism: an organism or community that the file does not name
7 reactions and 1 gene.

1. fumarate reductase (rxn08527_c0), EC 1.3.5.1
   Fumarate + Menaquinol 8 → Succinate + Menaquinone 8  (cytosol)
   Genes: WP_038444315.1

2. fumarate reductase complex (i.e. FRD, involved in anaerobic respiration, repressed in aerobic respiration) (rxn09272_c0), EC 1.3.5.1
   Succinate + Ubiquinone-8 → Fumarate + Ubiquinol-8  (cytosol)
   Genes: WP_038444315.1

3. fumarate reductase (rxn08528_c0), EC 1.3.5.1
   Fumarate + 2-Demethylmenaquinol 8 → Succinate + 2-Demethylmenaquinone 8  (cytosol)
   Genes: WP_038444315.1

4. Succinic dehydrogenase (rxn09417_c0), EC 1.3.5.1
   Succinate + Ubiquinone-6 → Fumarate + Ubiquinol-6  (cytosol)
   Genes: WP_038444315.1

5. fumarate reductase (rxn10619_c0), EC 1.3.5.1
   Fumarate + Menaquinol6 → Succinate + Menaquinone6  (cytosol)
   Genes: WP_038444315.1

6. succinate dehydrogenase (menaquinol 7:0 proton) (rxn13706_c0), EC 1.3.5.1
   Fumarate [cytosol] + mql7 [extracellular space] ⇌ Succinate [cytosol] + Menaquinone 7 [extracellular space]
   Genes: WP_038444315.1

7. succinate dehydrogenase (methylmenaquinol 7: 0proton) (rxn13707_c0), EC 1.3.5.1
   Fumarate [cytosol] + methymenaquinol 7 [extracellular space] → Succinate [cytosol] + methylmenaquinone 7 [extracellular space]
   Genes: WP_038444315.1